L-isoleucine biosynthesis II in an organism or community that the file does not name
Subsystem of output_orthofinder_from_ec042 (PaulineGHG/aucomana), a genome-scale metabolic model of an organism or community that the file does not name. It holds 3 reactions and 8 genes.

reaction | equation | compartment | EC | gene rule | PMID
2-aceto-2-hydroxy-butyrate synthase | H+ + pyruvate + 2-oxobutanoate -> (S)-2-aceto-2-hydroxybutanoate + CO2 | cytosol | - | (c0095) or (c4690) or (c0096) or (c4691) or (c4596) or (c4595) | -
branched-chain amino-acid aminotransferase | L-isoleucine + 2-oxoglutarate <-> L-glutamate + (3S)-3-methyl-2-oxopentanoate | cytosol | - | c4692 | -
2,3-Dihydroxy-3-methylvalerate dehydratase | (R)-2,3-dihydroxy-3-methylpentanoate -> H2O + (3S)-3-methyl-2-oxopentanoate | cytosol | - | c4693 | -

Genes: c0095, c4690, c0096, c4691, c4596, c4595, c4692, c4693